# Chlorocyclohexane and chlorobenzene degradation - Cellulomonas sp. JZ18
KEGG pathway cej00361
Organism: Cellulomonas sp. JZ18 (Prokaryotes > Bacteria > Actinomycetota > Cellulomonas)
Genes are placed on KEGG's reference pathway by orthology. The organism may not use every step.
Only part of this genome's gene assignments is listed here.
Class: Metabolism > Xenobiotics biodegradation and metabolism

Reactions:
* Chloroacetic acid => Glycolate. Chloroacetic acid + H2O <=> Glycolate + Hydrochloric acid (R05287, EC 3.8.1.2). Catalysed by 2-haloacid dehalogenase: GC089_16810.
